One subsystem of KBase model GCF_001518815.1, a genome-scale metabolic model of Pseudomonas oryzihabitans: 20 reactions and 35 genes.
The model file names no subsystems; reactions are grouped by the subsystem or pathway that their identifiers have in BiGG, VMH, KEGG or MetaCyc, so a group may be only a fragment of its pathway.

1. beta-D-Glucose:NAD+ 1-oxoreductase, EC 1.1.1.118, 1.1.1.47
   NAD + beta-D-Glucose ⇌ NADH + H+ + Gluconolactone  (cytosol)
   Genes: APT59_RS04730
   KEGG R01520

2. beta-D-Glucose:NADP+ 1-oxoreductase, EC 1.1.1.119, 1.1.1.47
   NADP + beta-D-Glucose ⇌ NADPH + H+ + Gluconolactone  (cytosol)
   Genes: APT59_RS04730
   KEGG R01521

3. D-Glucono-1,5-lactone lactonohydrolase, EC 3.1.1.17
   H2O + Gluconolactone → H+ + GLCN  (cytosol)
   Genes: APT59_RS05610 and APT59_RS01065 and APT59_RS01835 and APT59_RS12570 and APT59_RS07775 and APT59_RS14450 and APT59_RS16280 and APT59_RS12360
   KEGG R01519

4. D-gluconate hydro-lyase (2-dehydro-3-deoxy-D-gluconate-forming), EC 4.2.1.140, 4.2.1.39
   GLCN → H2O + 2-keto-3-deoxygluconate  (cytosol)
   Genes: APT59_RS07105
   KEGG R01538

5. ATP:2-dehydro-3-deoxy-D-gluconate 6-phosphotransferase, EC 2.7.1.178, 2.7.1.45
   ATP + 2-keto-3-deoxygluconate ⇌ ADP + H+ + 2-Keto-3-deoxy-6-phosphogluconate  (cytosol)
   Genes: APT59_RS12565
   KEGG R01541

6. 2-dehydro-3-deoxy-D-gluconate-6-phosphate D-glyceraldehyde-3-phosphate-lyase, EC 4.1.2.-, 4.1.2.14
   2-Keto-3-deoxy-6-phosphogluconate ⇌ Pyruvate + Glyceraldehyde3-phosphate  (cytosol)
   Genes: APT59_RS11580
   KEGG R05605

7. sedoheptulose-7-phosphate:D-glyceraldehyde-3-phosphate glyceronetransferase, EC 2.2.1.2
   Glyceraldehyde3-phosphate + Sedoheptulose7-phosphate ⇌ D-fructose-6-phosphate + D-Erythrose4-phosphate  (cytosol)
   Genes: APT59_RS15000 and APT59_RS11205
   KEGG R08575

8. 2-deoxy-D-ribose-5-phosphate acetaldehyde-lyase (D-glyceraldehyde-3-phosphate-forming), EC 4.1.2.4
   deoxyribose-5-phosphate ⇌ Acetaldehyde + Glyceraldehyde3-phosphate  (cytosol)
   Genes: APT59_RS19390
   KEGG R01066

9. Sedoheptulose-7-phosphate:D-glyceraldehyde-3-phosphate glycolaldehyde transferase, EC 2.2.1.1
   Glyceraldehyde3-phosphate + Sedoheptulose7-phosphate ⇌ ribose-5-phosphate + D-Xylulose5-phosphate  (cytosol)
   Genes: (APT59_RS15005 and APT59_RS20390) or APT59_RS00480 or APT59_RS00475
   KEGG R01641

10. D-ribose-5-phosphate aldose-ketose-isomerase, EC 5.3.1.6
   ribose-5-phosphate ⇌ D-Ribulose5-phosphate  (cytosol)
   Genes: APT59_RS19100
   KEGG R01056

11. D-Ribulose-5-phosphate 3-epimerase, EC 5.1.3.1
   D-Ribulose5-phosphate ⇌ D-Xylulose5-phosphate  (cytosol)
   Genes: APT59_RS01965
   KEGG R01529

12. ATP:D-ribose 5-phosphotransferase, EC 2.7.1.15
   ATP + D-Ribose ⇌ ADP + H+ + ribose-5-phosphate  (cytosol)
   Genes: APT59_RS19410 and APT59_RS11510
   KEGG R01051

13. ATP:D-ribose-5-phosphate diphosphotransferase, EC 2.7.6.1
   ATP + ribose-5-phosphate ⇌ AMP + H+ + PRPP  (cytosol)
   Genes: APT59_RS02770
   KEGG R01049

14. D-Gluconate:(acceptor) 2-oxidoreductase, EC 1.1.99.3
   FAD + H+ + GLCN ⇌ 2-Dehydro-D-gluconate + FADH2  (cytosol)
   Genes: APT59_RS21090 or (APT59_RS21085 and APT59_RS08105) or APT59_RS21095
   KEGG R01741

15. ATP:D-Gluconate 6-phosphotransferase, EC 2.7.1.12
   ATP + GLCN ⇌ ADP + H+ + 6-Phospho-D-gluconate  (cytosol)
   Genes: APT59_RS18035 and APT59_RS06605
   KEGG R01737

16. 6-Phospho-D-gluconate hydro-lyase(2-dehydro-3-deoxy-6-phospho-D-gluconate-forming), EC 4.2.1.12
   6-Phospho-D-gluconate → H2O + 2-Keto-3-deoxy-6-phosphogluconate  (cytosol)
   Genes: APT59_RS12805
   KEGG R02036

17. 6-Phospho-D-gluconate:NADP+ 2-oxidoreductase (decarboxylating), EC 1.1.1.351, 1.1.1.44
   NADP + 6-Phospho-D-gluconate → NADPH + CO2 + D-Ribulose5-phosphate  (cytosol)
   Genes: APT59_RS14995
   KEGG R01528

18. Deoxyribokinase, EC 2.7.1.15
   ADP + H+ + deoxyribose-5-phosphate ⇌ ATP + Thyminose  (cytosol)
   Genes: APT59_RS19410 and APT59_RS11510
   KEGG R02750

19. beta-D-Glucose-6-phosphate:NADP+ 1-oxoreductase, EC 1.1.1.49
   NADP + beta-D-Glucose 6-phosphate ⇌ NADPH + H+ + 6-phospho-D-glucono-1-5-lactone  (cytosol)
   Genes: APT59_RS14990 and APT59_RS11590
   KEGG R02736

20. 6-Phospho-D-glucono-1,5-lactone lactonohydrolase, EC 3.1.1.31
   H2O + 6-phospho-D-glucono-1-5-lactone → H+ + 6-Phospho-D-gluconate  (cytosol)
   Genes: APT59_RS11585
   KEGG R02035

Subsystem: Pentose phosphate pathway